A KEGG organism pathway
Organism: Neisseria weixii (Prokaryotes > Bacteria > Betaproteobacteria > Neisseria)
The steps and any description are KEGG's general ones. This genome's genes are matched to them by orthology.

Reactions
Nitric oxide => Nitrous oxide. 2 Nitric oxide + 2 Ferrocytochrome c + 2 H+ <=> Nitrous oxide + 2 Ferricytochrome c + H2O (R00294, EC 1.7.2.5). Catalysed by nitric oxide reductase subunit B: CGZ65_09695.
Nitrous oxide => Nitrogen. Nitrogen + 2 Ferricytochrome c + H2O <=> Nitrous oxide + 2 Ferrocytochrome c + 2 H+ (R02804, EC 1.7.2.4). Catalysed by nitrous-oxide reductase: nosZ (CGZ65_02575).
Nitrate => Nitrite. Nitrite + Acceptor + H2O <=> Nitrate + Reduced acceptor (R00798, EC 1.7.99.-). Catalysed by nitrate reductase / nitrite oxidoreductase, alpha subunit: CGZ65_02975; nitrate reductase / nitrite oxidoreductase, beta subunit: narH (CGZ65_02970).
Nitrate => Nitrite. Nitrate + Hydroquinone <=> Nitrite + Quinone + H2O (R09497, EC 1.7.5.1). Catalysed by nitrate reductase / nitrite oxidoreductase, alpha subunit: CGZ65_02975; nitrate reductase / nitrite oxidoreductase, beta subunit: narH.

This pathway is Nitrogen cycle - Neisseria weixii.
KEGG pathway nwx01310
Class: Pathway map

This map is essentially the same as map00910 Nitrogen metabolism, but an emphasis here is how chemical compounds are transformed as a biogeochemical cycle and how different microorganisms are involved in specific transformation processes represented by KEGG module M numbers. They include: nitrogen fixation of converting atmospheric nitrogen to ammonia by diazotrophs, such as Rhizobium and Klebsiella, nitrification or oxidation of ammonia to nitrite and nitrate by denitrifying bacteria, such as Nitrosospira, denitrification or reduction of nitrate ultimately to molecular nitrogen by denitrifying bacteria, such as Pseudomonas, dissimilatory nitrate reduction from nitrate to ammonia by many bacteria including Enterobacteria, and annamox or anaerobic ammonium oxidation for conversion of nitrite and ammonium ion directly to molecular nitrogen by certain Planctomycetota. In the nitrogen cycle, eukaryotes are involved only in the energy-consuming assimilatory nitrate reduction. More details of organism groups responsible for each transformation step can be viewed from Taxonomy mapping.
